One subsystem of bin_37_operams (gzampieri/coco_paper), a genome-scale metabolic model of an organism or community that the file does not name: 53 reactions and 26 genes.
The model file names no subsystems; reactions are grouped by the subsystem or pathway that their identifiers have in BiGG, VMH, KEGG or MetaCyc, so a group may be only a fragment of its pathway.

- Adenosine + H+ + H2O → Inosine + Ammonium in the cytosol. Adenosine deaminase (EC 3.5.4.4), encoded by bin_37_operams__1_334.
- ATP + Inosine → ADP + H+ + IMP in the cytosol. Insosine kinase (EC 2.7.1.73), no gene assigned.
- AMP + ATP ⇌ 2 ADP in the cytosol. Adenylate kinase (EC 2.7.4.3), encoded by bin_37_operams__3_26 or bin_37_operams__8_99.
- AMP + GTP ⇌ ADP + GDP in the cytosol. Adentylate kinase (GTP) (EC 2.7.4.4), encoded by bin_37_operams__3_26.
- AMP + ITP ⇌ ADP + IDP in the cytosol. Adentylate kinase (ITP), encoded by bin_37_operams__3_26.
- ATP → CAMP + Diphosphate in the cytosol. Adenylate cyclase (EC 4.6.1.1), encoded by bin_37_operams__1_290.
- CAMP + H2O → AMP + H+ in the cytosol. 3',5'-cyclic-nucleotide phosphodiesterase (EC 3.1.4.53), no gene assigned.
- Adenosine + ATP → ADP + AMP + H+ in the cytosol. Adenosine kinase (EC 2.7.1.74), encoded by bin_37_operams__3_26.
- Adenine + 5-Phospho-alpha-D-ribose 1-diphosphate → AMP + Diphosphate in the cytosol. Adenine phosphoribosyltransferase (EC 2.4.2.8), encoded by bin_37_operams__1_374.
- ATP + CMP ⇌ ADP + CDP in the cytosol. Cytidylate kinase (CMP) (EC 2.7.4.25), encoded by bin_37_operams__3_29.
- ATP + CDP ⇌ ADP + CTP in the cytosol. Nucleoside-diphosphate kinase (ATP:CDP) (EC 2.7.4.6), encoded by bin_37_operams__3_268.
- CTP + H2O → CDP + H+ + Phosphate in the cytosol. Nucleoside-triphosphatase (CTP) (EC 3.6.1.5), encoded by bin_37_operams__4_186 or bin_37_operams__8_79.
- CDP + Reduced thioredoxin → DCDP + H2O + Oxidized thioredoxin in the cytosol. Ribonucleoside-diphosphate reductase (CDP) (EC 1.17.4.1), encoded by bin_37_operams__1_453 or bin_37_operams__2_120.
- ATP + DCMP ⇌ ADP + DCDP in the cytosol. Cytidylate kinase (dCMP) (EC 2.7.4.25), encoded by bin_37_operams__3_29.
- ATP + DCDP ⇌ ADP + DCTP in the cytosol. Nucleoside-diphosphate kinase (ATP:dCDP) (EC 2.7.4.6), encoded by bin_37_operams__3_268.
- DCTP + H+ + H2O → DUTP + Ammonium in the cytosol. DCTP deaminase (EC 3.5.4.13), encoded by bin_37_operams__1_331 and bin_37_operams__2_242.
- ATP + DUDP ⇌ ADP + DUTP in the cytosol. Nucleoside-diphosphate kinase (ATP:dUDP) (EC 2.7.4.6), encoded by bin_37_operams__3_268.
- DCTP + H2O → DCMP + H+ + Diphosphate in the cytosol. Nucleoside triphosphate pyrophosphorylase (dctp) (EC 3.6.1.65), encoded by bin_37_operams__1_247.
- CTP + H2O → CMP + H+ + Diphosphate in the cytosol. Nucleoside triphosphate pyrophosphorylase (ctp) (EC 3.6.1.8), encoded by bin_37_operams__1_247.
- CTP + Reduced thioredoxin → DCTP + H2O + Oxidized thioredoxin in the cytosol. Ribonucleoside triphosphate reductase  CTP (EC 1.17.4.2), encoded by bin_37_operams__6_99.
- ATP + DAMP ⇌ ADP + DADP in the cytosol. Deoxyadenylate kinase (EC 2.7.4.3), encoded by bin_37_operams__3_26 or bin_37_operams__8_99.
- ATP + DADP ⇌ ADP + DATP in the cytosol. Nucleoside-diphosphate kinase (ATP:dADP) (EC 2.7.4.6), encoded by bin_37_operams__3_268.
- Guanine + 5-Phospho-alpha-D-ribose 1-diphosphate → GMP + Diphosphate in the cytosol. Guanine phosphoribosyltransferase (EC 2.4.2.8), encoded by bin_37_operams__1_146 or bin_37_operams__1_374 or bin_37_operams__3_385 or bin_37_operams__4_153.
- ATP + GMP ⇌ ADP + GDP in the cytosol. Guanylate kinase (GMP:ATP) (EC 2.7.4.8), no gene assigned.
- Hypoxanthine + 5-Phospho-alpha-D-ribose 1-diphosphate → IMP + Diphosphate in the cytosol. Hypoxanthine phosphoribosyltransferase (Hypoxanthine) (EC 2.4.2.8), encoded by bin_37_operams__1_146 or bin_37_operams__3_385 or bin_37_operams__4_153.
- ATP + GDP ⇌ ADP + GTP in the cytosol. Nucleoside-diphosphate kinase (ATP:GDP) (EC 2.7.4.6), encoded by bin_37_operams__3_268.
- ATP + UDP ⇌ ADP + UTP in the cytosol. Nucleoside-diphosphate kinase (ATP:UDP) (EC 2.7.4.6), encoded by bin_37_operams__3_268.
- Reduced thioredoxin + UTP → DUTP + H2O + Oxidized thioredoxin in the cytosol. Ribonucleoside triphosphate reductase  UTP (EC 1.17.4.2), encoded by bin_37_operams__6_99.
- ATP + H+ + Nicotinate D-ribonucleotide ⇌ Deamino-NAD+ + Diphosphate in the cytosol. Nicotinate-nucleotide adenylyltransferase (EC 2.7.7.18), encoded by bin_37_operams__8_101.
- H2O + UMP → Phosphate + Uridine in the cytosol. 5'-nucleotidase (UMP) (EC 3.1.3.5), encoded by bin_37_operams__5_139.
- Phosphate + Uridine ⇌ Alpha-D-Ribose 1-phosphate + Uracil in the cytosol. Pyrimidine-nucleoside phosphorylase (uracil) (EC 2.4.2.3), no gene assigned.
- Deoxyuridine + Phosphate ⇌ 2-Deoxy-D-ribose 1-phosphate + Uracil in the cytosol. Deoxyuridine phosphorylase (EC 2.4.2.4), encoded by bin_37_operams__4_54.
- Phosphate + Thymidine ⇌ 2-Deoxy-D-ribose 1-phosphate + Thymine in the cytosol. Thymidine phosphorylase (EC 2.4.2.4), encoded by bin_37_operams__4_54.
- H2O + ITP → H+ + IDP + Phosphate in the cytosol. Nucleoside-triphosphatase (ITP) (EC 3.6.1.5), encoded by bin_37_operams__4_186.
- GTP + H2O → GDP + H+ + Phosphate in the cytosol. Nucleoside-triphosphatase (GTP) (EC 3.6.5.6), encoded by bin_37_operams__4_186 or bin_37_operams__8_79.
- GTP + H2O → GMP + H+ + Diphosphate in the cytosol. Nucleoside triphosphate pyrophosphorylase (gtp) (EC 3.6.1.8), encoded by bin_37_operams__1_247.
- ADP + Reduced thioredoxin → DADP + H2O + Oxidized thioredoxin in the cytosol. Ribonucleoside-diphosphate reductase (ADP) (EC 1.17.4.1), encoded by bin_37_operams__1_453 or bin_37_operams__2_120.
- GDP + Reduced thioredoxin → DGDP + H2O + Oxidized thioredoxin in the cytosol. Ribonucleoside-diphosphate reductase (GDP) (EC 1.17.4.1), encoded by bin_37_operams__1_453 or bin_37_operams__2_120.
- ATP + DGDP ⇌ ADP + DGTP in the cytosol. Nucleoside-diphosphate kinase (ATP:dGDP) (EC 2.7.4.6), encoded by bin_37_operams__3_268.
- DGTP + H2O → DGDP + H+ + Phosphate in the cytosol. Nucleoside triphosphatase  dGTP (EC 3.6.1, 3.6.1.15), encoded by bin_37_operams__8_79.
- Reduced thioredoxin + UDP → DUDP + H2O + Oxidized thioredoxin in the cytosol. Ribonucleoside-diphosphate reductase (UDP) (EC 1.17.4.1), encoded by bin_37_operams__1_453 or bin_37_operams__2_120.
- ATP + DUMP ⇌ ADP + DUDP in the cytosol. Uridylate kinase (dUMP) (EC 2.7.4.9), encoded by bin_37_operams__2_251.
- ATP + Reduced thioredoxin → DATP + H2O + Oxidized thioredoxin in the cytosol. Ribonucleoside triphosphate reductase  ATP (EC 1.17.4.2), encoded by bin_37_operams__6_99.
- GTP + Reduced thioredoxin → DGTP + H2O + Oxidized thioredoxin in the cytosol. Ribonucleoside triphosphate reductase  GTP (EC 1.17.4.2), encoded by bin_37_operams__6_99.
- ATP + UMP ⇌ ADP + UDP in the cytosol. UMP kinase (EC 2.7.4.4), encoded by bin_37_operams__2_251 or bin_37_operams__3_29.
- 5-Phospho-alpha-D-ribose 1-diphosphate + Xanthine → Diphosphate + Xanthosine 5'-phosphate in the cytosol. Xanthine phosphoribosyltransferase (EC 2.4.2.8), encoded by bin_37_operams__1_146 or bin_37_operams__3_385.
- ATP + DTMP ⇌ ADP + DTDP in the cytosol. DTMP kinase (EC 2.7.4.9), encoded by bin_37_operams__1_45.
- ATP + DTDP ⇌ ADP + DTTP in the cytosol. Nucleoside-diphosphate kinase (ATP:dTDP) (EC 2.7.4.6), encoded by bin_37_operams__3_268.
- ATP + Deoxyuridine → ADP + DUMP + H+ in the cytosol. Deoxyuridine kinase (ATP:Deoxyuridine) (EC 2.7.1.21), no gene assigned.
- DUMP + H2O → Deoxyuridine + Phosphate in the cytosol. 5'-nucleotidase (dUMP) (EC 3.1.3.89), encoded by bin_37_operams__5_139.
- DUMP + 5,10-Methylenetetrahydrofolate → 7,8-Dihydrofolate + DTMP in the cytosol. Thymidylate synthase (EC 2.1.1.45), encoded by bin_37_operams__1_124 or bin_37_operams__2_360 or bin_37_operams__5_78.
- DTMP + H2O → Phosphate + Thymidine in the cytosol. 5'-nucleotidase (dTMP) (EC 3.1.3.89), encoded by bin_37_operams__5_139.
- ATP + Thymidine → ADP + DTMP + H+ in the cytosol. Thymidine kinase (ATP:thymidine) (EC 2.7.1.21), encoded by bin_37_operams__1_45.

Genes: bin_37_operams__1_334, bin_37_operams__3_26, bin_37_operams__8_99, bin_37_operams__1_290, bin_37_operams__1_374, bin_37_operams__3_29, bin_37_operams__1_331, bin_37_operams__2_242, bin_37_operams__1_45, bin_37_operams__4_54, bin_37_operams__1_146, bin_37_operams__3_385, bin_37_operams__4_153, bin_37_operams__3_268, bin_37_operams__8_101, bin_37_operams__5_139, bin_37_operams__4_186, bin_37_operams__8_79, bin_37_operams__1_247, bin_37_operams__1_453, bin_37_operams__2_120, bin_37_operams__6_99, bin_37_operams__1_124, bin_37_operams__2_360, bin_37_operams__5_78, bin_37_operams__2_251

Subsystem: Nucleotide Salvage Pathway